A KEGG organism pathway
Organism: Pantoea ananatis LMG 20103 (Prokaryotes > Bacteria > Enterobacteria > Pantoea)
Genes are placed on KEGG's reference pathway by orthology. The organism may not use every step.

Reactions:
- Urea => Urea-1-carboxylate. ATP + Urea + HCO3- <=> ADP + Orthophosphate + Urea-1-carboxylate (R00774, EC 6.3.4.6). Catalysed by urea/guanidine carboxylase: PANA_4072.
- Biuret => Urea-1-carboxylate. Biuret + H2O <=> Urea-1-carboxylate + Ammonia (R05563, EC 3.5.1.84). Catalysed by biuret amidohydrolase: ycdL (PANA_2400).
- ATP + Guanidine + HCO3- <=> ADP + Orthophosphate + Carboxyguanidine (R13626, EC 6.3.4.26). Catalysed by urea/guanidine carboxylase: PANA_4072.

Compounds on the reference map, across all species:
CO2; Urea; Urea-1-carboxylate; Cyanamide; Atrazine; Hydroxyatrazine; N-Isopropylammelide; Cyanuric acid; Biuret; Deisopropylatrazine; Deisopropylhydroxyatrazine; N-Ethylammelide; Deethylatrazine; Deisopropyldeethylatrazine; Ammeline; Ammelide; 2-Chloro-4-hydroxy-6-amino-1,3,5-triazine; Melamine; Cyromazine; N-Cyclopropylammeline; N-Cyclopropylammelide; 1-Carboxybiuret; Urea-1,3-dicarboxylate

This pathway is Atrazine degradation - Pantoea ananatis LMG 20103.
KEGG pathway pam00791
Class: Metabolism > Xenobiotics biodegradation and metabolism
